Inositol phosphate metabolism in Carnobacterium maltaromaticum
Subsystem of 2751.0 (lanl/friendlyNets), a genome-scale metabolic model of Carnobacterium maltaromaticum. It holds 6 reactions and 6 genes.
The model file names no subsystems; reactions are grouped by the subsystem or pathway that their identifiers have in BiGG, VMH, KEGG or MetaCyc, so a group may be only a fragment of its pathway.

- Inositol 1-phosphate + H2O → L-Inositol + Phosphate in the cytosol. 1D-myo-Inositol 1-phosphate phosphohydrolase (EC 3.1.3.25), encoded by WP_157455181.1.
- 5-Dehydro-2-deoxy-D-gluconate + ATP → DKHP + ADP + H+ in the cytosol. ATP:5-dehydro-2-deoxy-D-gluconate 6-phosphotransferase (EC 2.7.1.92), encoded by WP_157455589.1.
- DKHP ⇌ 3-Oxopropanoate + Glycerone-phosphate in the cytosol. 2-Deoxy-5-keto-D-gluconic acid 6-phosphate Dihydroxyacetone phosphate-lyase (EC 4.1.2.29), encoded by WP_157455584.1.
- 5-Deoxy glucuronic acid ⇌ DKH in the cytosol. 5-Deoxy-glucuranate isomerase (EC 5.3.1.-), encoded by WP_157455590.1.
- Inositol 4-phosphate + H2O → Phosphate + L-Inositol in the cytosol. 1D-myo-Inositol 4-phosphate phosphohydrolase (EC 3.1.3.25), encoded by WP_157455181.1.
- 2-Inosose → DKDI + H2O in the cytosol. 2,4,6/3,5-Pentahydroxycyclohexanone hydro-lyase (EC 4.2.1.44), encoded by WP_157454818.1 or WP_157455586.1.

Genes: WP_157455181.1, WP_157455589.1, WP_157455584.1, WP_157455590.1, WP_157454818.1, WP_157455586.1